Organism: Homo sapiens
Category: Metabolite Pathway / Metabolic

Summary:
A triglyceride (TG, triacylglycerol, TAG, or triacylglyceride) is an ester derived from glycerol and three fatty acids. Triglycerides are the main constituents of body fat in humans and other animals, as well as vegetable fat. They are also present in the blood to enable the bidirectional transference of adipose fat and blood glucose from the liver, and are a major component of human skin oils. (Wikipedia) De novo biosynthesis of triglycerides is also known as the phosphatidic acid pathway, and it is mainly associated with the liver and adipose tissue. All membrane-localized enzymes are coloured dark green in the image. First, dihydroxyacetone phosphate (or glycerone phosphate) from glycolysis is used by the cytosolic enzyme glycerol-3-phosphate dehydrogenase [NAD(+)] to synthesize sn-glycerol 3-phosphate. Second, the mitochondrial outer membrane enzyme glycerol-3-phosphate acyltransferase esterifies an acyl-group to the sn-1 position of sn-glycerol 3-phosphate to form 1-acyl-sn-glycerol 3-phosphate (lysophosphatidic acid or LPA). The next three steps are localized to the endoplasmic reticulum membrane. The enzyme 1-acyl-sn-glycerol-3-phosphate acyltransferase converts LPA into phosphatidic acid (1,2-diacyl-sn-glycerol 3-phosphate) by esterifying an acyl-group to the sn-2 position of the glycerol backbone. Next, magnesium-dependent phosphatidate phosphatase catalyzes the conversion of phosphatidic acid into diacylglycerol. Last, the enzyme diacylglycerol O-acyltransferase synthesizes triacylglycerol from diacylglycerol and a fatty acyl-CoA.

Reactions and transport:
1. NADH + Dihydroxyacetone phosphate + Hydrogen Ion => NAD + Glycerol 3-phosphate; enzyme: Glycerol-3-phosphate dehydrogenase [NAD(+)], cytoplasmic (GPD1)
2. Eicosanoyl-CoA + Glycerol 3-phosphate => Coenzyme A + LPA(20:0/0:0); enzyme: Glycerol-3-phosphate acyltransferase 1, mitochondrial (GPAM)
3. LPA(20:0/0:0) + Pentadecanoyl-CoA => Coenzyme A + PA(20:0/15:0); enzyme: 1-acyl-sn-glycerol-3-phosphate acyltransferase alpha (AGPAT1)
4. Water + PA(20:0/15:0) => DG(20:0/15:0/0:0) + Phosphate; enzyme: Phosphatidate phosphatase LPIN1 (LPIN1)
5. Oleoyl-CoA + DG(20:0/15:0/0:0) => Coenzyme A + TG(20:0/15:0/18:1(9Z)); enzyme: Diacylglycerol O-acyltransferase 1 (DGAT1)

Linked pathways:
Glycolysis via Dihydroxyacetone phosphate

Proteins:
Glycerol-3-phosphate acyltransferase 1, mitochondrial (GPAM, Q9HCL2); Glycerol-3-phosphate dehydrogenase [NAD(+)], cytoplasmic (GPD1, P21695); 1-acyl-sn-glycerol-3-phosphate acyltransferase alpha (AGPAT1, Q99943); Diacylglycerol O-acyltransferase 1 (DGAT1, O75907); Phosphatidate phosphatase LPIN1 (LPIN1, Q14693)

Metabolites:
Coenzyme A; DG(20:0/15:0/0:0); Dihydroxyacetone phosphate; Eicosanoyl-CoA; Glycerol 3-phosphate; Hydrogen Ion; LPA(20:0/0:0); NAD; NADH; Oleoyl-CoA; PA(20:0/15:0); Pentadecanoyl-CoA; Phosphate; TG(20:0/15:0/18:1(9Z)); Water

References:
PMID 18238778, PMID 21873652, PMID 16214399, PMID 8944226, PMID 24549054, PMID 7772607, PMID 14702039, PMID 17974005

Pathway: De Novo Triacylglycerol Biosynthesis TG(20:0/15:0/18:1(9Z)) (SMP0018892, PW019767)